One subsystem of AGORA 1.03 Morganella morganii subsp. morganii KT, a genome-scale metabolic model of Morganella morganii subsp. morganii KT: 31 reactions and 23 genes.

reaction | equation | compartment | EC | gene rule | PMID
4-amino-4-deoxychorismate synthase | chorismate + L-glutamine => 4-amino-4-deoxychorismate + L-glutamate(1-) | cytosol | 2.6.1.85 | 1124991.3.peg.1554 or 1124991.3.peg.2330 | -
4-aminobenzoate synthase | 4-amino-4-deoxychorismate => 4-Aminobenzoate + H+ + pyruvate | cytosol | 4.1.3.38 | 1124991.3.peg.1554 or 1124991.3.peg.2330 | -
dihydropteroate synthase | 2-Amino-4-hydroxy-6-hydroxymethyl-7,8-dihydropteridine + 4-Aminobenzoate => Dihydropteroate + H2O | cytosol | - | g.24411.CDS.665 | -
dihydrofolate synthase | ATP + Dihydropteroate + L-glutamate(1-) => ADP + 7,8-Dihydrofolate + H+ + phosphate | cytosol | 6.3.2.12, 6.3.2.17 | 1124991.3.peg.433 | -
dihydrofolate reductase | 7,8-Dihydrofolate + NADP+ <=> Folate + NADPH | cytosol | - | g.24411.CDS.2350 | -
Dihydrofolate Reductase | 7,8-Dihydrofolate + H+ + NADPH <=> NADP+ + 5,6,7,8-Tetrahydrofolate | cytosol | 1.5.1.3 | 1124991.3.peg.2124 | -
Folylpolyglutamate Synthetase | ATP + 4 L-glutamate(1-) + 5,6,7,8-Tetrahydrofolate => pentaglutamyl folate (THF) + ADP + 3 H2O + H+ + phosphate | cytosol | - | 1124991.3.peg.433 | -
TetrahydrofolateL-glutamate gamma-ligase (ADP-forming) | ATP + L-glutamate(1-) + 5,6,7,8-Tetrahydrofolate => ADP + H+ + phosphate + Tetrahydrofolyl-[Glu](2) | cytosol | 6.3.2.17 | g.24411.CDS.448 and g.24411.CDS.448 | -
Glutamate formiminotransferase (EC 2.1.2.5) @ Glutamate formyltransferase | 5-Formiminotetrahydrofolate + L-glutamate(1-) <=> N-Formimidoyl-L-glutamate + H+ + 5,6,7,8-Tetrahydrofolate | cytosol | - | g.24411.CDS.3621 | -
Glycine Cleavage System | Glycine + NAD+ + 5,6,7,8-Tetrahydrofolate => CO2 + 5,10-Methylenetetrahydrofolate + NADH + Ammonium | cytosol | 1.4.4.2, 1.8.1.4, 2.1.2.10 | g.24411.CDS.361 | -
methylenetetrahydrofolate reductase NADPH2 | 5-Methyltetrahydrofolate + NADP+ <=> 2 H+ + 5,10-Methylenetetrahydrofolate + NADPH | cytosol | - | g.24411.CDS.1697 | -
Methylenetetrahydrofolate Dehydrogenase (NADP) | 5,10-Methylenetetrahydrofolate + NADP+ <=> 5,10-Methenyltetrahydrofolate + NADPH | cytosol | 1.5.1.5 | g.24411.CDS.2113 and g.24411.CDS.2113 | -
aminomethyltransferase | 5-formyltetrahydrofolate(2-) + H+ <=> H2O + 5,10-Methenyltetrahydrofolate | cytosol | - | g.24411.CDS.361 | -
Methenyltetrahydrofolate Cyclohydrolase | H2O + 5,10-Methenyltetrahydrofolate <=> 10-Formyltetrahydrofolate + H+ | cytosol | 1.5.1.15, 3.5.4.9 | g.24411.CDS.2113 and g.24411.CDS.2113 | -
Folylpolyglutamate Synthetase (10Fthf) | 10-Formyltetrahydrofolate + ATP + 4 L-glutamate(1-) => 10-formyltetrahydrofolate-[Glu](5) + ADP + 3 H2O + H+ + phosphate | cytosol | - | g.24411.CDS.448 and g.24411.CDS.448 | -
formyltetrahydrofolate deformylase | 10-Formyltetrahydrofolate + H2O => Formate + H+ + 5,6,7,8-Tetrahydrofolate | cytosol | 3.5.1.10 | g.24411.CDS.3379 | -
5-Methyltetrahydrofolate:NAD+ Oxidoreductase / Ec:1.5.1.20 | 5-Methyltetrahydrofolate + NAD+ <=> 2 H+ + 5,10-Methylenetetrahydrofolate + NADH | cytosol | - | g.24411.CDS.1697 | -
dihydropteroate synthase | 4-Aminobenzoate + 6-hydroxymethyl-dihydropterin pyrophosphate => Dihydropteroate + Diphosphate | cytosol | 2.5.1.15 | 1124991.3.peg.96 | -
dihydropteroate synthase | 2-Amino-4-hydroxy-6-hydroxymethyl-7,8-dihydropteridine diphosphate + 4-Aminobenzoate => Dihydropteroate + Diphosphate | cytosol | 2.5.1.15 | g.24411.CDS.665 | -
alkaline phosphatase (Dihydroneopterin) | 7,8-dihydroneopterin 3-triphosphate(4-) + 3 H2O => Dihydroneopterin + 2 H+ + 3 phosphate | cytosol | 3.1.3.1 | g.24411.CDS.2132 | -
dihydroneopterin aldolase | Dihydroneopterin => 2-Amino-4-hydroxy-6-hydroxymethyl-7,8-dihydropteridine + glycolaldehyde | cytosol | - | g.24411.CDS.1059 | -
2-amino-4-hydroxy-6-hydroxymethyldihydropteridine diphosphokinase | 2-Amino-4-hydroxy-6-hydroxymethyl-7,8-dihydropteridine + ATP => 2-Amino-4-hydroxy-6-hydroxymethyl-7,8-dihydropteridine diphosphate + AMP + H+ | cytosol | - | g.24411.CDS.1701 | -
dihydroneopterin aldolase | Dihydroneopterin => 6-hydroxymethyl dihydropterin + glycolaldehyde | cytosol | - | 1124991.3.peg.1441 | -
6-hydroxymethyl-dihydropterin pyrophosphokinase | 6-hydroxymethyl dihydropterin + ATP => 6-hydroxymethyl-dihydropterin pyrophosphate + AMP + H+ | cytosol | 2.7.6.3 | 1124991.3.peg.1102 | -
Meso-diaminopimelate D-dehydrogenase | meso-2,6-Diaminoheptanedioate + H2O + NADP+ <=> H+ + L-2-Amino-6-oxopimelate + NADPH + Ammonium | cytosol | - | g.24411.CDS.1843 | -
Dihydroneopterin triphosphate pyrophosphatase | 7,8-dihydroneopterin 3-triphosphate(4-) + H2O => Dihydroneopterin monophosphate + H+ + Diphosphate | cytosol | 3.6.1.67 | g.24411.CDS.2487 | -
5-Formethyltetrahydrofolate Cyclo-Ligase | 5-formyltetrahydrofolate(2-) + ATP => ADP + 5,10-Methenyltetrahydrofolate + phosphate | cytosol | 6.3.3.2 | g.24411.CDS.3582 | -
GTP 7, 8-8, 9-Dihydrolase | GTP + H2O => Formamidopyrimidine nucleoside triphosphate | cytosol | 3.5.4.16 | g.24411.CDS.773 or g.24411.CDS.1553 | -
Formamidopyrimidine Nucleoside Triphosphate 7, 8-8, 9-Dihydrolase | Formamidopyrimidine nucleoside triphosphate + H2O => 2,5-Diaminopyrimidine nucleoside triphosphate + Formate + H+ | cytosol | 3.5.4.16 | g.24411.CDS.773 or g.24411.CDS.1553 | -
GTP 7, 8-8, 9-Dihydrolase | 2,5-Diaminopyrimidine nucleoside triphosphate => 2,5-Diamino-6-(5-triphosphoryl-3,4-trihydroxy-2-oxopentyl)- amino-4-oxopyrimidine | cytosol | 3.5.4.16 | g.24411.CDS.773 or g.24411.CDS.1553 | -
2-Amino-4-Hydroxy-6- (Erythro-1, 2, 3-Trihydroxypropyl) Dihydropteridine Triphosphate 7, 8-8, 9-Dihydrolase | 7,8-dihydroneopterin 3-triphosphate(4-) + H2O => 2,5-Diamino-6-(5-triphosphoryl-3,4-trihydroxy-2-oxopentyl)- amino-4-oxopyrimidine | cytosol | 3.5.4.16 | g.24411.CDS.773 or g.24411.CDS.1553 | -

Subsystem: Folate metabolism